Pathway: Pentose phosphate pathway - Clostridium botulinum F Langeland
KEGG pathway cbf00030
Organism: Clostridium botulinum F Langeland (Prokaryotes > Bacteria > Clostridia > Clostridium)
Derived from the reference map by orthology, which does not show that the pathway is active here.
Class: Metabolism > Carbohydrate metabolism

The pentose phosphate pathway is a process of glucose turnover that produces NADPH as reducing equivalents and pentoses as essential parts of nucleotides. There are two different phases in the pathway. One is irreversible oxidative phase in which glucose-6P is converted to ribulose-5P by oxidative decarboxylation, and NADPH is generated. The other is reversible non-oxidative phase in which phosphorylated sugars are interconverted to generate xylulose-5P, ribulose-5P, and ribose-5P. Phosphoribosyl pyrophosphate (PRPP) formed from ribose-5P is an activated compound used in the biosynthesis of histidine and purine/pyrimidine nucleotides. This pathway map also shows the Entner-Doudoroff pathway where 6-P-gluconate is dehydrated and then cleaved into pyruvate and glyceraldehyde-3P.

Pentose phosphate pathway, non-oxidative phase, fructose-6P => ribose-5P (module M00007, complete in this genome):
Step 1: D-Fructose 6-phosphate + D-Glyceraldehyde 3-phosphate <=> D-Erythrose 4-phosphate + D-Xylulose 5-phosphate (R01067, EC 2.2.1.1). Catalysed by transketolase: CLI_3578, CLI_3579.
Step 2: D-Erythrose 4-phosphate + D-Fructose 6-phosphate <=> Sedoheptulose 7-phosphate + D-Glyceraldehyde 3-phosphate. Sedoheptulose 7-phosphate + D-Glyceraldehyde 3-phosphate <=> D-Erythrose 4-phosphate + D-Fructose 6-phosphate (R08575, EC 2.2.1.2). Catalysed by transaldolase: CLI_1378, CLI_2200.
Step 3: Sedoheptulose 7-phosphate + D-Glyceraldehyde 3-phosphate <=> D-Ribose 5-phosphate + D-Xylulose 5-phosphate (R01641, EC 2.2.1.1). Catalysed by transketolase: CLI_3578, CLI_3579.
Step 4: D-Xylulose 5-phosphate <=> D-Ribulose 5-phosphate. D-Ribulose 5-phosphate <=> D-Xylulose 5-phosphate (R01529, EC 5.1.3.1). Catalysed by ribulose-phosphate 3-epimerase: rpe (CLI_2563).
Step 5: D-Ribulose 5-phosphate <=> D-Ribose 5-phosphate. D-Ribose 5-phosphate <=> D-Ribulose 5-phosphate (R01056, EC 5.3.1.6). Catalysed by ribose 5-phosphate isomerase B: rpiB (CLI_0199).

Pentose phosphate pathway (Pentose phosphate cycle) (module M00004, partly present):
Step 1: beta-D-Glucose 6-phosphate => D-Glucono-1,5-lactone 6-phosphate. Reaction R02736 or R10907. No gene is listed for this step.
Step 2: D-Glucono-1,5-lactone 6-phosphate => 6-Phospho-D-gluconate. D-Glucono-1,5-lactone 6-phosphate + H2O <=> 6-Phospho-D-gluconate (R02035, EC 3.1.1.31). Catalysed by 6-phosphogluconolactonase: CLI_0723.
Step 3: 6-Phospho-D-gluconate => D-Ribulose 5-phosphate. Reaction R01528 or R10221. No gene is listed for this step.
Step 4: D-Ribulose 5-phosphate <=> D-Xylulose 5-phosphate. Reaction R01529 (rpe), as in step 4 of module M00007.
Step 5: From the product of step 3: D-Ribulose 5-phosphate <=> D-Ribose 5-phosphate. Reaction R01056 (rpiB), as in step 5 of module M00007.
Step 6: D-Ribose 5-phosphate + D-Xylulose 5-phosphate <=> Sedoheptulose 7-phosphate + D-Glyceraldehyde 3-phosphate. Reaction R01641 (CLI_3578, CLI_3579), as in step 3 of module M00007.
Step 7: Sedoheptulose 7-phosphate + D-Glyceraldehyde 3-phosphate <=> D-Erythrose 4-phosphate + D-Fructose 6-phosphate. Reaction R08575 (CLI_1378, CLI_2200), as in step 2 of module M00007.
Step 8: D-Erythrose 4-phosphate + D-Xylulose 5-phosphate <=> D-Fructose 6-phosphate + D-Glyceraldehyde 3-phosphate. Reaction R01067 (CLI_3578, CLI_3579), as in step 1 of module M00007.
Step 9: D-Fructose 6-phosphate <=> alpha-D-Glucose 6-phosphate. alpha-D-Glucose 6-phosphate <=> D-Fructose 6-phosphate (R13199, EC 5.3.1.9). Catalysed by glucose-6-phosphate isomerase: pgi (CLI_3449).
Step 10: alpha-D-Glucose 6-phosphate <=> beta-D-Glucose 6-phosphate (R02739, EC 5.3.1.9). Catalysed by glucose-6-phosphate isomerase: pgi.

Formaldehyde assimilation, ribulose monophosphate pathway (module M00345, partly present):
Step 1: D-Ribulose 5-phosphate + Formaldehyde <=> D-arabino-Hex-3-ulose 6-phosphate. Reaction R05338. No gene is listed for this step.
Step 2: D-arabino-Hex-3-ulose 6-phosphate <=> D-Fructose 6-phosphate. Reaction R05339. No gene is listed for this step.
Step 3: D-Fructose 6-phosphate => D-Fructose 1,6-bisphosphate. ATP + D-Fructose 6-phosphate <=> ADP + D-Fructose 1,6-bisphosphate (R00756, EC 2.7.1.11). Catalysed by 6-phosphofructokinase 1: pfkA (CLI_3557).
Step 4: D-Fructose 1,6-bisphosphate <=> D-Glyceraldehyde 3-phosphate. D-Fructose 1,6-bisphosphate <=> Glycerone phosphate + D-Glyceraldehyde 3-phosphate (R01068, EC 4.1.2.13). Catalysed by fructose-bisphosphate aldolase, class II: fba (CLI_0258).

Further reactions:
- 2-Dehydro-3-deoxy-6-phospho-D-gluconate <=> D-Glyceraldehyde 3-phosphate + Pyruvate (R05605, EC 4.1.2.14). Catalysed by 2-dehydro-3-deoxyphosphogluconate aldolase / (4S)-4-hydroxy-2-oxoglutarate aldolase: eda (CLI_0365).
- D-Ribose 5-phosphate <=> 5-Phospho-alpha-D-ribose 1-diphosphate. ATP + D-Ribose 5-phosphate <=> AMP + 5-Phospho-alpha-D-ribose 1-diphosphate (R01049, EC 2.7.6.1). Catalysed by ribose-phosphate pyrophosphokinase: prsA-2 (CLI_3764).
- D-Glyceraldehyde => D-Glycerate. D-Glyceraldehyde + H2O + Oxidized ferredoxin <=> D-Glycerate + H+ + Reduced ferredoxin (R08571, EC 1.2.7.5). Catalysed by aldehyde:ferredoxin oxidoreductase: aor (CLI_2002).
- 2-Dehydro-3-deoxy-D-gluconate => 2-Dehydro-3-deoxy-6-phospho-D-gluconate. ATP + 2-Dehydro-3-deoxy-D-gluconate <=> ADP + 2-Dehydro-3-deoxy-6-phospho-D-gluconate (R01541, EC 2.7.1.45). Catalysed by 2-dehydro-3-deoxygluconokinase: CLI_0366.
- D-Glyceraldehyde 3-phosphate => 3-Phospho-D-glycerate. D-Glyceraldehyde 3-phosphate + NADP+ + H2O <=> 3-Phospho-D-glycerate + NADPH + H+ (R01058, EC 1.2.1.9). Catalysed by glyceraldehyde-3-phosphate dehydrogenase (NADP+): CLI_1339, gapN (CLI_2350).
- D-Fructose 1,6-bisphosphate => D-Fructose 6-phosphate. D-Fructose 1,6-bisphosphate + H2O <=> D-Fructose 6-phosphate + Orthophosphate (R00762, EC 3.1.3.11). Catalysed by fructose-1,6-bisphosphatase II: glpX (CLI_2680); fructose-1,6-bisphosphatase III: CLI_0596.
- alpha-D-Glucose 6-phosphate <=> beta-D-Fructose 6-phosphate (R02740, EC 5.3.1.9). Catalysed by glucose-6-phosphate isomerase: pgi.
- D-Ribose <=> D-Ribose 5-phosphate. ATP + D-Ribose <=> ADP + D-Ribose 5-phosphate (R01051, EC 2.7.1.15). Catalysed by ribokinase: rbsK (CLI_1646).
- alpha-D-Ribose 1-phosphate <=> D-Ribose 5-phosphate (R01057, EC 5.4.2.2). Catalysed by phosphoglucomutase: CLI_3174, CLI_3864.
- 2-Deoxy-D-ribose 5-phosphate <=> D-Glyceraldehyde 3-phosphate. 2-Deoxy-D-ribose 5-phosphate <=> D-Glyceraldehyde 3-phosphate + Acetaldehyde (R01066, EC 4.1.2.4). Catalysed by deoxyribose-phosphate aldolase: deoC (CLI_1645).
- Deoxyribose <=> 2-Deoxy-D-ribose 5-phosphate. 2-Deoxy-D-ribose 5-phosphate + ADP <=> Deoxyribose + ATP (R02750, EC 2.7.1.15, 2.7.1.229). Catalysed by ribokinase: rbsK.

Modules complete in this genome:
- PRPP biosynthesis, ribose-5P => PRPP (M00005)
- Pentose phosphate pathway, non-oxidative phase, fructose-6P => ribose-5P (M00007)
